A KEGG organism pathway
Organism: Methanococcus maripaludis C7 (Prokaryotes > Archaea > Methanobacteriota > Methanococcus)
Projected from a reference pathway through KEGG orthologs, so not all of it need apply to this organism.

## Reaction sequence 1 (genes listed for only part of it)
1. 2-Oxoglutarate + Enzyme N6-(lipoyl)lysine => [Dihydrolipoyllysine-residue succinyltransferase] S-succinyldihydrolipoyllysine. Reaction R00621 then R03316 or R01700. No gene is listed for this step.
2. [Dihydrolipoyllysine-residue succinyltransferase] S-succinyldihydrolipoyllysine <=> Succinyl-CoA + Enzyme N6-(dihydrolipoyl)lysine. Reaction R02570. No gene is listed for this step.
3. Enzyme N6-(dihydrolipoyl)lysine <=> Enzyme N6-(lipoyl)lysine. Enzyme N6-(dihydrolipoyl)lysine + NAD+ <=> Enzyme N6-(lipoyl)lysine + NADH + H+ (R07618, EC 1.8.1.4). Catalysed by dihydrolipoyl dehydrogenase: MmarC7_0577.
Alternative to steps 1-2: 2-Oxoglutarate <=> Succinyl-CoA. 2 Reduced ferredoxin + Succinyl-CoA + CO2 + 2 H+ <=> 2 Oxidized ferredoxin + 2-Oxoglutarate + CoA (R01197, EC 1.2.7.11, 1.2.7.3). Catalysed by 2-oxoglutarate/2-oxoacid ferredoxin oxidoreductase subunit alpha: MmarC7_1000, MmarC7_1308; 2-oxoglutarate/2-oxoacid ferredoxin oxidoreductase subunit beta: MmarC7_0561, MmarC7_1307; 2-oxoglutarate ferredoxin oxidoreductase subunit delta: MmarC7_0962; 2-oxoglutarate ferredoxin oxidoreductase subunit gamma: MmarC7_0560.
4. Succinyl-CoA <=> Succinate. ATP + Succinate + CoA <=> ADP + Orthophosphate + Succinyl-CoA (R00405, EC 6.2.1.5). Catalysed by succinyl-CoA synthetase alpha subunit: MmarC7_0202; succinyl-CoA synthetase beta subunit: MmarC7_0357.
5. Succinate <=> Fumarate. Reaction R02164. No gene is listed for this step.
6. Fumarate <=> (S)-Malate. (S)-Malate <=> Fumarate + H2O (R01082, EC 4.2.1.2). Catalysed by fumarate hydratase subunit alpha: MmarC7_1129; fumarate hydratase subunit beta: MmarC7_0796.
7. (S)-Malate <=> Oxaloacetate. (S)-Malate + NAD+ <=> Oxaloacetate + NADH + H+ (R00342, EC 1.1.1.37). Catalysed by malate dehydrogenase: MmarC7_1669.

## Further reactions
Pyruvate <=> Acetyl-CoA. 2 Reduced ferredoxin + Acetyl-CoA + CO2 + 2 H+ <=> 2 Oxidized ferredoxin + Pyruvate + CoA (R01196, EC 1.2.7.1, 1.2.7.11). Catalysed by pyruvate ferredoxin oxidoreductase alpha subunit: MmarC7_0749; pyruvate ferredoxin oxidoreductase beta subunit: MmarC7_0748; pyruvate ferredoxin oxidoreductase delta subunit: MmarC7_0750; pyruvate ferredoxin oxidoreductase gamma subunit: MmarC7_0751; 2-oxoglutarate/2-oxoacid ferredoxin oxidoreductase subunit alpha: MmarC7_1000, MmarC7_1308; 2-oxoglutarate/2-oxoacid ferredoxin oxidoreductase subunit beta: MmarC7_0561, MmarC7_1307.
Pyruvate => Oxaloacetate. ATP + Pyruvate + HCO3- <=> ADP + Orthophosphate + Oxaloacetate (R00344, EC 6.4.1.1). Catalysed by pyruvate carboxylase subunit A: MmarC7_1342; pyruvate carboxylase subunit B: MmarC7_1341.

## Compounds on the reference map, across all species
Pyruvate; Acetyl-CoA; 2-Oxoglutarate; Oxaloacetate; Succinate; Thiamin diphosphate; Phosphoenolpyruvate; Succinyl-CoA; Fumarate; (S)-Malate; Citrate; Isocitrate; cis-Aconitate; 2-(alpha-Hydroxyethyl)thiamine diphosphate; Oxalosuccinate; 3-Carboxy-1-hydroxypropyl-ThPP; Enzyme N6-(lipoyl)lysine; Enzyme N6-(dihydrolipoyl)lysine; [Dihydrolipoyllysine-residue succinyltransferase] S-succinyldihydrolipoyllysine; [Dihydrolipoyllysine-residue acetyltransferase] S-acetyldihydrolipoyllysine

Name of this pathway: Citrate cycle (TCA cycle) - Methanococcus maripaludis C7
KEGG pathway mmz00020
Class: Metabolism > Carbohydrate metabolism

The citrate cycle (TCA cycle, Krebs cycle) is an important aerobic pathway for the final steps of the oxidation of carbohydrates and fatty acids. The cycle starts with acetyl-CoA, the activated form of acetate, derived from glycolysis and pyruvate oxidation for carbohydrates and from beta oxidation of fatty acids. The two-carbon acetyl group in acetyl-CoA is transferred to the four-carbon compound of oxaloacetate to form the six-carbon compound of citrate. In a series of reactions two carbons in citrate are oxidized to CO2 and the reaction pathway supplies NADH for use in the oxidative phosphorylation and other metabolic processes. The pathway also supplies important precursor metabolites including 2-oxoglutarate. At the end of the cycle the remaining four-carbon part is transformed back to oxaloacetate. According to the genome sequence data, many organisms seem to lack genes for the full cycle, but contain genes for specific segments.

## Modules complete in this genome
Pyruvate oxidation, pyruvate => acetyl-CoA (M00307)

## Related pathways
Glycolysis / Gluconeogenesis; Fatty acid degradation; Oxidative phosphorylation; Arginine biosynthesis; Alanine, aspartate and glutamate metabolism; Valine, leucine and isoleucine degradation; Tyrosine metabolism; D-Amino acid metabolism; Glyoxylate and dicarboxylate metabolism
